One subsystem of NT5001 (franciscozorrilla/melanie_screen_GEMs), a genome-scale metabolic model of an organism or community that the file does not name: 3 reactions and 1 gene.
The model file names no subsystems; reactions are grouped by the subsystem or pathway that their identifiers have in BiGG, VMH, KEGG or MetaCyc, so a group may be only a fragment of its pathway.

1. Mannase
   H2O + Mannotetraose -> D-Mannose + Mannotriose (beta-1,4)  (cytosol)
   Genes: NZ_AP025240_1_4089

2. Mannase
   H2O + Mannotriose (beta-1,4) -> D-Mannose + Mannobiose (beta-1,4)  (cytosol)
   Genes: NZ_AP025240_1_4089

3. Mannase
   H2O + Mannobiose (beta-1,4) -> 2 D-Mannose  (cytosol)
   Genes: NZ_AP025240_1_4089

Subsystem: Mannan Metabolism